Cardiolipin Biosynthesis CL(a-13:0/18:2(9Z,11Z)/i-12:0/i-14:0) (SMP0043437, PW044341)

Organism: Homo sapiens
Category: Disease

Description:
Cardiolipin (CL) is an important component of the inner mitochondrial membrane where it constitutes about 20% of the total lipid composition. It is essential for the optimal function of numerous enzymes that are involved in mitochondrial energy metabolism. (Wikipedia) Cardiolipin biosynthesis occurs mainly in the mitochondria, but there also exists an alternative synthesis route for CDP-diacylglycerol that takes place in the endoplasmic reticulum. This second route may supplement this pathway. All membrane-localized enzymes are coloured dark green in the image. First, dihydroxyacetone phosphate (or glycerone phosphate) from glycolysis is used by the cytosolic enzyme glycerol-3-phosphate dehydrogenase [NAD(+)] to synthesize sn-glycerol 3-phosphate. Second, the mitochondrial outer membrane enzyme glycerol-3-phosphate acyltransferase esterifies an acyl-group to the sn-1 position of sn-glycerol 3-phosphate to form 1-acyl-sn-glycerol 3-phosphate (lysophosphatidic acid or LPA). Third, the enzyme 1-acyl-sn-glycerol-3-phosphate acyltransferase converts LPA into phosphatidic acid (PA or 1,2-diacyl-sn-glycerol 3-phosphate) by esterifying an acyl-group to the sn-2 position of the glycerol backbone. PA is then transferred to the inner mitochondrial membrane to continue cardiolipin synthesis. Fourth, magnesium-dependent phosphatidate cytidylyltransferase catalyzes the conversion of PA into CDP-diacylglycerol. Fifth, CDP-diacylglycerol--glycerol-3-phosphate 3-phosphatidyltransferase synthesizes phosphatidylglycerophosphate (PGP). Sixth, phosphatidylglycerophosphatase and protein-tyrosine phosphatase dephosphorylates PGP to form phosphatidylglycerol (PG). Last, cardiolipin synthase catalyzes the synthesis of cardiolipin by transferring a phosphatidyl group from a second CDP-diacylglycerol to PG. It requires a divalent metal cation cofactor. Newly synthesized cardiolipins undergo remodeling, a process carried out by the enzyme tafazzin. A mutated tafazzin gene disrupts this post-synthetic remodeling and causes Barth syndrome (BTHS), an X-linked human disease (PMID: 16973164). BTHS patients seem to lack acyl specificity and consequently, many potential cardiolipin species can exist (PMID: 16226238).

Steps:
1. NADH + Dihydroxyacetone phosphate + Hydrogen Ion => NAD + Glycerol 3-phosphate; enzyme: Glycerol-3-phosphate dehydrogenase [NAD(+)], cytoplasmic (GPD1)
2. Anteisotridecanoyl-CoA + Glycerol 3-phosphate => Coenzyme A + LPA(a-13:0/0:0); enzyme: Glycerol-3-phosphate acyltransferase 1, mitochondrial (GPAM)
3. LPA(a-13:0/0:0) + (9Z,11Z)-Octadecadienoyl-CoA => Coenzyme A + PA(a-13:0/18:2(9Z,11Z)); enzyme: 1-acyl-sn-glycerol-3-phosphate acyltransferase epsilon (AGPAT5)
4. Cytidine triphosphate + PA(a-13:0/18:2(9Z,11Z)) => CDP-DG(a-13:0/18:2(9Z,11Z)) + Pyrophosphate; enzyme: Phosphatidate cytidylyltransferase 2 (CDS2); EC 2.7.7.41
5. CDP-DG(a-13:0/18:2(9Z,11Z)) + Glycerol 3-phosphate => Cytidine monophosphate + PGP(a-13:0/18:2(9Z,11Z)); enzyme: CDP-diacylglycerol--glycerol-3-phosphate 3-phosphatidyltransferase, mitochondrial (PGS1); EC 2.7.8.5
6. Water + PGP(a-13:0/18:2(9Z,11Z)) => PG(a-13:0/18:2(9Z,11Z)) + Phosphate; enzyme: Phosphatidylglycerophosphatase and protein-tyrosine phosphatase 1 (PTPMT1)
7. PG(a-13:0/18:2(9Z,11Z)) + CDP-DG(i-12:0/i-14:0) => Cytidine monophosphate + CL(a-13:0/18:2(9Z,11Z)/i-12:0/i-14:0); enzyme: Cardiolipin synthase (CRLS1)

Linked pathways:
Glycolysis via Dihydroxyacetone phosphate

Proteins:
Phosphatidate cytidylyltransferase 2 (CDS2, O95674); Cardiolipin synthase (CRLS1, Q9UJA2); CDP-diacylglycerol--glycerol-3-phosphate 3-phosphatidyltransferase, mitochondrial (PGS1, Q32NB8); Glycerol-3-phosphate acyltransferase 1, mitochondrial (GPAM, Q9HCL2); Glycerol-3-phosphate dehydrogenase [NAD(+)], cytoplasmic (GPD1, P21695); Phosphatidylglycerophosphatase and protein-tyrosine phosphatase 1 (PTPMT1, Q8WUK0); 1-acyl-sn-glycerol-3-phosphate acyltransferase epsilon (AGPAT5, Q9NUQ2)

Metabolites:
(9Z,11Z)-Octadecadienoyl-CoA; Anteisotridecanoyl-CoA; CDP-DG(a-13:0/18:2(9Z,11Z)); CDP-DG(i-12:0/i-14:0); CL(a-13:0/18:2(9Z,11Z)/i-12:0/i-14:0); Coenzyme A; Cytidine monophosphate; Cytidine triphosphate; Dihydroxyacetone phosphate; Glycerol 3-phosphate; Hydrogen Ion; LPA(a-13:0/0:0); NAD; NADH; PA(a-13:0/18:2(9Z,11Z)); PG(a-13:0/18:2(9Z,11Z)); PGP(a-13:0/18:2(9Z,11Z)); Phosphate; Pyrophosphate; Water

References:
PMID 16678169, PMID 21173190, PMID 22409430, PMID 18238778, PMID 16460752, PMID 24549054, PMID 7772607, PMID 14702039, PMID 17974005